# Metabolic pathways - Pseudomonas piscis (part 4 of 10)
KEGG pathway ppii01100
Organism: Pseudomonas piscis (Prokaryotes > Bacteria > other Gammaproteobacteria > Pseudomonas)
Projected from a reference pathway through KEGG orthologs, so not all of it need apply to this organism.

[Adenine ribonucleotide degradation, AMP => Urate (module M00958, complete in this genome)]
4. Adenosine <=> Inosine. Adenosine + H2O <=> Inosine + Ammonia (R01560, EC 3.5.4.4). Catalysed by purine-nucleoside/S-methyl-5'-thioadenosine phosphorylase / adenosine deaminase: QL104_26460, pgeF (QL104_27005).
5. Inosine <=> Hypoxanthine. Inosine + Orthophosphate <=> Hypoxanthine + alpha-D-Ribose 1-phosphate (R01863, EC 2.4.2.1). Catalysed by purine-nucleoside/S-methyl-5'-thioadenosine phosphorylase / adenosine deaminase: QL104_26460, pgeF; purine/pyrimidine-nucleoside phosphorylase: QL104_21750.
6. Hypoxanthine <=> Xanthine. Hypoxanthine + NAD+ + H2O <=> Xanthine + NADH + H+ (R01768, EC 1.17.1.4). Catalysed by xanthine dehydrogenase small subunit: xdhA (QL104_09905); xanthine dehydrogenase large subunit: xdhB (QL104_09900).
7. Xanthine <=> Urate. Xanthine + NAD+ + H2O <=> Urate + NADH + H+ (R02103, EC 1.17.1.4). Catalysed by xanthine dehydrogenase small subunit: xdhA; xanthine dehydrogenase large subunit: xdhB.

[Guanine ribonucleotide biosynthesis, IMP => GDP,GTP (module M00050, complete in this genome)]
1. IMP <=> Xanthosine 5'-phosphate. IMP + NAD+ + H2O <=> Xanthosine 5'-phosphate + NADH + H+ (R01130, EC 1.1.1.205). Catalysed by IMP dehydrogenase: guaB (QL104_25285).
2. Xanthosine 5'-phosphate <=> GMP. ATP + Xanthosine 5'-phosphate + Ammonia <=> AMP + Diphosphate + GMP (R01230, EC 6.3.5.2). Catalysed by GMP synthase (glutamine-hydrolysing): guaA (QL104_25280). Alternatively: ATP + Xanthosine 5'-phosphate + L-Glutamine + H2O <=> AMP + Diphosphate + GMP + L-Glutamate (R01231, EC 6.3.5.2). Catalysed by GMP synthase (glutamine-hydrolysing): guaA.
3. GMP <=> GDP. ATP + GMP <=> ADP + GDP (R00332, EC 2.7.4.8). Catalysed by guanylate kinase: gmk (QL104_30670).
4. GDP <=> GTP. ATP + GDP <=> ADP + GTP (R00330, EC 2.7.4.6). Catalysed by nucleoside-diphosphate kinase: ndk.

[Pyrimidine ribonucleotide biosynthesis, UMP => UDP/UTP,CDP/CTP (module M00052, complete in this genome)]
1. UMP <=> UDP. ATP + UMP <=> ADP + UDP (R00158, EC 2.7.4.22). Catalysed by uridylate kinase: pyrH (QL104_05855).
2. UDP <=> UTP. ATP + UDP <=> ADP + UTP (R00156, EC 2.7.4.6). Catalysed by nucleoside-diphosphate kinase: ndk.
3. UTP <=> CTP. ATP + UTP + Ammonia <=> ADP + Orthophosphate + CTP (R00571, EC 6.3.4.2). Catalysed by CTP synthase: QL104_05935. Alternatively: ATP + UTP + L-Glutamine + H2O <=> ADP + Orthophosphate + CTP + L-Glutamate (R00573, EC 6.3.4.2). Catalysed by CTP synthase: QL104_05935.
4. CTP <=> CDP. ATP + CDP <=> ADP + CTP (R00570, EC 2.7.4.6). Catalysed by nucleoside-diphosphate kinase: ndk.

[Tyrosine degradation, tyrosine => homogentisate (module M00044, complete in this genome)]
1. L-Tyrosine <=> 3-(4-Hydroxyphenyl)pyruvate. L-Tyrosine + 2-Oxoglutarate <=> 3-(4-Hydroxyphenyl)pyruvate + L-Glutamate (R00734, EC 2.6.1.1, 2.6.1.57, 2.6.1.9). Catalysed by aspartate aminotransferase: QL104_08380; histidinol-phosphate aminotransferase: hisC, QL104_28680; aromatic-amino-acid transaminase: QL104_10775.
2. 3-(4-Hydroxyphenyl)pyruvate <=> Homogentisate. 3-(4-Hydroxyphenyl)pyruvate + Oxygen <=> Homogentisate + CO2 (R02521, EC 1.13.11.27). Catalysed by 4-hydroxyphenylpyruvate dioxygenase: hppD (QL104_18000).
3. Homogentisate <=> 4-Maleylacetoacetate. Homogentisate + Oxygen <=> 4-Maleylacetoacetate (R02519, EC 1.13.11.5). Catalysed by homogentisate 1,2-dioxygenase: hmgA (QL104_04880).
4. 4-Maleylacetoacetate <=> 4-Fumarylacetoacetate (R03181, EC 5.2.1.2). Catalysed by maleylacetoacetate isomerase: maiA (QL104_04890).
5. 4-Fumarylacetoacetate <=> Acetoacetate + Fumarate. Acetoacetate + Fumarate <=> 4-Fumarylacetoacetate + H2O (R01364, EC 3.7.1.2). Catalysed by fumarylacetoacetase: fahA (QL104_04885).

[Histidine degradation, histidine => N-formiminoglutamate => glutamate (module M00045, complete in this genome)]
1. L-Histidine <=> Urocanate. L-Histidine <=> Urocanate + Ammonia (R01168, EC 4.3.1.3). Catalysed by histidine ammonia-lyase: hutH (QL104_02075), hutH (QL104_02080), QL104_02395.
2. Urocanate <=> 4-Imidazolone-5-propanoate. 4-Imidazolone-5-propanoate <=> Urocanate + H2O (R02914, EC 4.2.1.49). Catalysed by urocanate hydratase: hutU (QL104_02050).
3. 4-Imidazolone-5-propanoate <=> N-Formimino-L-glutamate. 4-Imidazolone-5-propanoate + H2O <=> N-Formimino-L-glutamate (R02288, EC 3.5.2.7). Catalysed by imidazolonepropionase: hutI (QL104_02090).
4. N-Formimino-L-glutamate <=> N-Formyl-L-glutamate. N-Formimino-L-glutamate + H2O <=> N-Formyl-L-glutamate + Ammonia (R02286, EC 3.5.3.13). Catalysed by formimidoylglutamate deiminase: QL104_02035.
5. N-Formyl-L-glutamate <=> L-Glutamate. N-Formyl-L-glutamate + H2O <=> Formate + L-Glutamate (R00525, EC 3.5.1.68). Catalysed by N-formylglutamate deformylase: hutG (QL104_02095).

[Pantothenate biosynthesis, valine/L-aspartate => pantothenate (module M00119, complete in this genome)]
1. L-Valine <=> 3-Methyl-2-oxobutanoic acid. Reaction R01214 (QL104_13305), as in step 5 of module M00019.
2. 3-Methyl-2-oxobutanoic acid <=> 2-Dehydropantoate. 5,10-Methylenetetrahydrofolate + 3-Methyl-2-oxobutanoic acid + H2O <=> Tetrahydrofolate + 2-Dehydropantoate (R01226, EC 2.1.2.11). Catalysed by 3-methyl-2-oxobutanoate hydroxymethyltransferase: panB (QL104_26860).
3. 2-Dehydropantoate <=> (R)-Pantoate. (R)-Pantoate + NADP+ <=> 2-Dehydropantoate + NADPH + H+ (R02472, EC 1.1.1.169). Catalysed by 2-dehydropantoate 2-reductase: QL104_22115, QL104_24400.
4. New starting compound: L-Aspartate <=> beta-Alanine. L-Aspartate <=> beta-Alanine + CO2 (R00489, EC 4.1.1.11). Catalysed by aspartate 1-decarboxylase: QL104_26870.
5. (R)-Pantoate + beta-Alanine <=> Pantothenate. ATP + (R)-Pantoate + beta-Alanine <=> AMP + Diphosphate + Pantothenate (R02473, EC 6.3.2.1). Catalysed by pantoate--beta-alanine ligase: panC (QL104_26865).

[Coenzyme A biosynthesis, pantothenate => CoA (module M00120, complete in this genome)]
1. Pantothenate <=> D-4'-Phosphopantothenate. ATP + Pantothenate <=> ADP + D-4'-Phosphopantothenate (R03018, EC 2.7.1.33). Catalysed by type I pantothenate kinase: coaA (QL104_29985).
2. D-4'-Phosphopantothenate <=> (R)-4'-Phosphopantothenoyl-L-cysteine. CTP + D-4'-Phosphopantothenate + L-Cysteine <=> CMP + Diphosphate + (R)-4'-Phosphopantothenoyl-L-cysteine (R04231, EC 6.3.2.5). Catalysed by phosphopantothenoylcysteine decarboxylase / phosphopantothenate---cysteine ligase: coaBC (QL104_30625).
3. (R)-4'-Phosphopantothenoyl-L-cysteine <=> Pantetheine 4'-phosphate. (R)-4'-Phosphopantothenoyl-L-cysteine <=> Pantetheine 4'-phosphate + CO2 (R03269, EC 4.1.1.36). Catalysed by phosphopantothenoylcysteine decarboxylase / phosphopantothenate---cysteine ligase: coaBC.
4. Pantetheine 4'-phosphate <=> Dephospho-CoA. ATP + Pantetheine 4'-phosphate <=> Diphosphate + Dephospho-CoA (R03035, EC 2.7.7.3). Catalysed by pantetheine-phosphate adenylyltransferase: coaD (QL104_29675).
5. Dephospho-CoA <=> CoA. ATP + Dephospho-CoA <=> ADP + CoA (R00130, EC 2.7.1.24). Catalysed by dephospho-CoA kinase: coaE (QL104_26925).

[Biotin biosynthesis, pimeloyl-ACP/CoA => biotin (module M00123, complete in this genome)]
1. Pimeloyl-[acyl-carrier protein] <=> 8-Amino-7-oxononanoate. Pimeloyl-[acyl-carrier protein] + L-Alanine <=> 8-Amino-7-oxononanoate + Acyl-carrier protein + CO2 (R10124, EC 2.3.1.47). Catalysed by 8-amino-7-oxononanoate synthase: bioF (QL104_28790).
2. New starting compound: Pimeloyl-CoA <=> 8-Amino-7-oxononanoate. Pimeloyl-CoA + L-Alanine <=> 8-Amino-7-oxononanoate + CoA + CO2 (R03210, EC 2.3.1.47). Catalysed by 8-amino-7-oxononanoate synthase: bioF.
3. 8-Amino-7-oxononanoate <=> 7,8-Diaminononanoate. S-Adenosyl-L-methionine + 8-Amino-7-oxononanoate <=> S-Adenosyl-4-methylthio-2-oxobutanoate + 7,8-Diaminononanoate (R03231, EC 2.6.1.62). Catalysed by adenosylmethionine---8-amino-7-oxononanoate aminotransferase: QL104_29355.
4. 7,8-Diaminononanoate <=> Dethiobiotin. ATP + 7,8-Diaminononanoate + CO2 <=> ADP + Orthophosphate + Dethiobiotin (R03182, EC 6.3.3.3). Catalysed by dethiobiotin synthetase: bioD (QL104_28775).
5. Dethiobiotin <=> Biotin. Dethiobiotin + Sulfur donor + 2 S-Adenosyl-L-methionine + 2 e- + 2 H+ <=> Biotin + 2 L-Methionine + 2 5'-Deoxyadenosine (R01078, EC 2.8.1.6). Catalysed by biotin synthase: bioB (QL104_28795).

[Homoprotocatechuate degradation, homoprotocatechuate => 2-oxohept-3-enedioate (module M00533, complete in this genome)]
1. 3,4-Dihydroxyphenylacetate <=> 2-Hydroxy-5-carboxymethylmuconate semialdehyde. 3,4-Dihydroxyphenylacetate + Oxygen <=> 2-Hydroxy-5-carboxymethylmuconate semialdehyde (R03303, EC 1.13.11.15). Catalysed by 3,4-dihydroxyphenylacetate 2,3-dioxygenase: hpaD (QL104_17930).
2. 2-Hydroxy-5-carboxymethylmuconate semialdehyde <=> 5-Carboxymethyl-2-hydroxymuconate. 2-Hydroxy-5-carboxymethylmuconate semialdehyde + NAD+ + H2O <=> 5-Carboxymethyl-2-hydroxymuconate + NADH + H+ (R04418, EC 1.2.1.60). Catalysed by 5-carboxymethyl-2-hydroxymuconic-semialdehyde dehydrogenase: hpaE (QL104_17925).
3. 5-Carboxymethyl-2-hydroxymuconate <=> 5-Carboxy-2-oxohept-3-enedioate (R04379, EC 5.3.3.10). Catalysed by 5-carboxymethyl-2-hydroxymuconate isomerase: QL104_07805, QL104_17935.
4. 5-Carboxy-2-oxohept-3-enedioate <=> 2-Hydroxyhepta-2,4-dienedioate. 5-Carboxy-2-oxohept-3-enedioate <=> 2-Hydroxyhepta-2,4-dienedioate + CO2 (R04380, EC 4.1.1.68). Catalysed by 5-oxopent-3-ene-1,2,5-tricarboxylate decarboxylase / 2-hydroxyhepta-2,4-diene-1,7-dioate isomerase: QL104_17915, QL104_17920.
5. 2-Hydroxyhepta-2,4-dienedioate <=> 2-Oxohept-3-enedioate. 2-Oxohept-3-enedioate <=> 2-Hydroxyhepta-2,4-dienedioate (R04134, EC 5.3.3.-). Catalysed by 5-oxopent-3-ene-1,2,5-tricarboxylate decarboxylase / 2-hydroxyhepta-2,4-diene-1,7-dioate isomerase: QL104_17915, QL104_17920.

[Arginine succinyltransferase pathway, arginine => glutamate (module M00879, complete in this genome)]
1. L-Arginine <=> N2-Succinyl-L-arginine. Succinyl-CoA + L-Arginine <=> CoA + N2-Succinyl-L-arginine (R00832, EC 2.3.1.109). Catalysed by arginine N-succinyltransferase: QL104_11775, QL104_11780, astA (QL104_23405), aruF (QL104_23410).
2. N2-Succinyl-L-arginine <=> N2-Succinyl-L-ornithine. N2-Succinyl-L-arginine + 2 H2O <=> N2-Succinyl-L-ornithine + CO2 + 2 Ammonia (R04189, EC 3.5.3.23). Catalysed by succinylarginine dihydrolase: astB (QL104_23395).
3. N2-Succinyl-L-ornithine <=> N-Succinyl-L-glutamate 5-semialdehyde. N2-Succinyl-L-ornithine + 2-Oxoglutarate <=> N-Succinyl-L-glutamate 5-semialdehyde + L-Glutamate (R04217, EC 2.6.1.81). Catalysed by succinylornithine aminotransferase: QL104_23415.
4. N-Succinyl-L-glutamate 5-semialdehyde <=> N-Succinyl-L-glutamate. N-Succinyl-L-glutamate 5-semialdehyde + NAD+ + H2O <=> N-Succinyl-L-glutamate + NADH + H+ (R05049, EC 1.2.1.71). Catalysed by succinylglutamic semialdehyde dehydrogenase: astD (QL104_23400).
5. N-Succinyl-L-glutamate <=> L-Glutamate. N-Succinyl-L-glutamate + H2O <=> L-Glutamate + Succinate (R00411, EC 3.5.1.96). Catalysed by succinylglutamate desuccinylase: astE (QL104_23385).

[Molybdenum cofactor biosynthesis, GTP => molybdenum cofactor (module M00880, complete in this genome)]
1. GTP <=> (8S)-3',8-Cyclo-7,8-dihydroguanosine 5'-triphosphate. GTP + S-Adenosyl-L-methionine + Reduced acceptor <=> (8S)-3',8-Cyclo-7,8-dihydroguanosine 5'-triphosphate + 5'-Deoxyadenosine + L-Methionine + Acceptor (R09394, EC 4.1.99.22). Catalysed by GTP 3',8-cyclase: QL104_09475, moaA (QL104_14455), moaA (QL104_19645).
2. (8S)-3',8-Cyclo-7,8-dihydroguanosine 5'-triphosphate <=> Precursor Z. (8S)-3',8-Cyclo-7,8-dihydroguanosine 5'-triphosphate + H2O <=> Precursor Z + Diphosphate (R11372, EC 4.6.1.17). Catalysed by cyclic pyranopterin monophosphate synthase: moaC (QL104_05205), moaC (QL104_19635).
3. Precursor Z <=> Molybdopterin. Precursor Z + 2 Thiocarboxy-[sulfur-carrier protein] <=> Molybdopterin + 2 Sulfur-carrier protein (R09395, EC 2.8.1.12). Catalysed by molybdopterin synthase catalytic subunit: moaE (QL104_05215), moaE (QL104_19625).
4. Molybdopterin <=> Adenylated molybdopterin. ATP + Molybdopterin <=> Diphosphate + Adenylated molybdopterin (R09726, EC 2.7.7.75). Catalysed by molybdopterin adenylyltransferase: moaB (QL104_14380), moaB (QL104_19605), moaB (QL104_21855).
5. Adenylated molybdopterin <=> Molybdoenzyme molybdenum cofactor. Adenylated molybdopterin + Molybdate <=> Molybdoenzyme molybdenum cofactor + AMP + H2O (R09735, EC 2.10.1.1). Catalysed by molybdopterin molybdotransferase: QL104_14385, QL104_19600, QL104_21850.

[Adenine ribonucleotide biosynthesis, IMP => ADP,ATP (module M00049, complete in this genome)]
1. IMP <=> N6-(1,2-Dicarboxyethyl)-AMP. GTP + IMP + L-Aspartate <=> GDP + Orthophosphate + N6-(1,2-Dicarboxyethyl)-AMP (R01135, EC 6.3.4.4). Catalysed by adenylosuccinate synthase: QL104_02850.
2. N6-(1,2-Dicarboxyethyl)-AMP <=> AMP. N6-(1,2-Dicarboxyethyl)-AMP <=> Fumarate + AMP (R01083, EC 4.3.2.2). Catalysed by adenylosuccinate lyase: purB.
3. AMP <=> ADP. ATP + AMP <=> 2 ADP (R00127, EC 2.7.4.3). Catalysed by adenylate kinase: adk (QL104_05705).
4. ADP <=> ATP. ATP + NDP <=> ADP + Nucleoside triphosphate (R00331, EC 2.7.4.6). Catalysed by nucleoside-diphosphate kinase: ndk.

[CMP-KDO biosynthesis, ribulose-5P => CMP-KDO (module M00063, complete in this genome)]
1. D-Ribulose 5-phosphate <=> D-Arabinose 5-phosphate. D-Arabinose 5-phosphate <=> D-Ribulose 5-phosphate (R01530, EC 5.3.1.13). Catalysed by arabinose-5-phosphate isomerase: QL104_04650.
2. D-Arabinose 5-phosphate <=> 3-Deoxy-D-manno-octulosonate 8-phosphate. 3-Deoxy-D-manno-octulosonate 8-phosphate + Orthophosphate <=> Phosphoenolpyruvate + D-Arabinose 5-phosphate + H2O (R03254, EC 2.5.1.55). Catalysed by 2-dehydro-3-deoxyphosphooctonate aldolase (KDO 8-P synthase): kdsA (QL104_05940).
3. 3-Deoxy-D-manno-octulosonate 8-phosphate <=> 3-Deoxy-D-manno-octulosonate. 3-Deoxy-D-manno-octulosonate 8-phosphate + H2O <=> 3-Deoxy-D-manno-octulosonate + Orthophosphate (R03350, EC 3.1.3.45). Catalysed by 3-deoxy-D-manno-octulosonate 8-phosphate phosphatase (KDO 8-P phosphatase): QL104_04645.
4. 3-Deoxy-D-manno-octulosonate <=> CMP-3-deoxy-D-manno-octulosonate. CTP + 3-Deoxy-D-manno-octulosonate <=> Diphosphate + CMP-3-deoxy-D-manno-octulosonate (R03351, EC 2.7.7.38). Catalysed by 3-deoxy-manno-octulosonate cytidylyltransferase (CMP-KDO synthetase): kdsB (QL104_09350).

[Entner-Doudoroff pathway, glucose-6P => glyceraldehyde-3P + pyruvate (module M00008, complete in this genome)]
1. beta-D-Glucose 6-phosphate <=> D-Glucono-1,5-lactone 6-phosphate. Reaction R02736 (zwf), as in step 1 of module M00004.
2. D-Glucono-1,5-lactone 6-phosphate <=> 6-Phospho-D-gluconate. Reaction R02035 (pgl, QL104_16920), as in step 2 of module M00004.
3. 6-Phospho-D-gluconate <=> 2-Dehydro-3-deoxy-6-phospho-D-gluconate. 6-Phospho-D-gluconate <=> 2-Dehydro-3-deoxy-6-phospho-D-gluconate + H2O (R02036, EC 4.2.1.12). Catalysed by phosphogluconate dehydratase: edd (QL104_24010).
4. 2-Dehydro-3-deoxy-6-phospho-D-gluconate <=> D-Glyceraldehyde 3-phosphate + Pyruvate (R05605, EC 4.1.2.14). Catalysed by 2-dehydro-3-deoxyphosphogluconate aldolase / (4S)-4-hydroxy-2-oxoglutarate aldolase: QL104_23940.

[Assimilatory sulfate reduction, sulfate => H2S (module M00176, complete in this genome)]
1. Sulfate <=> Adenylyl sulfate. ATP + Sulfate <=> Diphosphate + Adenylyl sulfate (R00529, EC 2.7.7.4). Catalysed by bifunctional enzyme CysN/CysC: cysN (QL104_04730); sulfate adenylyltransferase subunit 2: cysD (QL104_04725).
2. Adenylyl sulfate <=> 3'-Phosphoadenylyl sulfate. ATP + Adenylyl sulfate <=> ADP + 3'-Phosphoadenylyl sulfate (R00509, EC 2.7.1.25). Catalysed by adenylylsulfate kinase: cysC (QL104_02635); bifunctional enzyme CysN/CysC: cysN.
3. 3'-Phosphoadenylyl sulfate <=> Sulfite. Thioredoxin + 3'-Phosphoadenylyl sulfate <=> Thioredoxin disulfide + Sulfite + Adenosine 3',5'-bisphosphate (R02021, EC 1.8.4.8). Catalysed by phosphoadenosine phosphosulfate reductase: QL104_09725.
4. Sulfite <=> Hydrogen sulfide. Hydrogen sulfide + 3 NADP+ + 3 H2O <=> Sulfite + 3 NADPH + 3 H+ (R00858, EC 1.8.1.2). Catalysed by sulfite reductase (NADPH) flavoprotein alpha-component: QL104_04355; sulfite reductase (NADPH) hemoprotein beta-component: QL104_16885, QL104_19365.

[Glycine cleavage system (module M00621, complete in this genome)]
1. Glycine + Lipoylprotein <=> [Protein]-S8-aminomethyldihydrolipoyllysine + CO2 (R03425, EC 1.4.4.2). Catalysed by glycine cleavage system P protein (glycine dehydrogenase): gcvP (QL104_24100), gcvP (QL104_30125).
2. [Protein]-S8-aminomethyldihydrolipoyllysine + Tetrahydrofolate <=> Dihydrolipoylprotein + 5,10-Methylenetetrahydrofolate + Ammonia (R04125, EC 2.1.2.10). Catalysed by glycine cleavage system T protein (aminomethyltransferase): gcvT (QL104_24110), gcvT (QL104_30140).
3. Dihydrolipoylprotein <=> Lipoylprotein. Dihydrolipoylprotein + NAD+ <=> Lipoylprotein + NADH + H+ (R03815, EC 1.8.1.4). Catalysed by dihydrolipoyl dehydrogenase: lpdA.
4. From the substrate of step 2: Glycine + Tetrahydrofolate <=> Ammonia + 5,10-Methylenetetrahydrofolate. Glycine + Tetrahydrofolate + NAD+ <=> 5,10-Methylenetetrahydrofolate + Ammonia + CO2 + NADH + H+ (R01221, EC 1.4.1.27). Catalysed by glycine cleavage system P protein (glycine dehydrogenase): gcvP; dihydrolipoyl dehydrogenase: lpdA; glycine cleavage system T protein (aminomethyltransferase): gcvT; glycine cleavage system H protein: gcvH (QL104_24095), gcvH (QL104_30135).

[Catechol ortho-cleavage, catechol => 3-oxoadipate (module M00568, complete in this genome)]
1. Catechol <=> cis,cis-Muconate. Catechol + Oxygen <=> cis,cis-Muconate (R00817, EC 1.13.11.1). Catalysed by catechol 1,2-dioxygenase: catA (QL104_20270).
2. cis,cis-Muconate <=> (S)-5-Oxo-2,5-dihydrofuran-2-acetate (R06989, EC 5.5.1.1). Catalysed by muconate cycloisomerase: QL104_20280.
3. (S)-5-Oxo-2,5-dihydrofuran-2-acetate <=> 2-Oxo-2,3-dihydrofuran-5-acetate (R06990, EC 5.3.3.4). Catalysed by muconolactone D-isomerase: catC (QL104_20275).
4. 2-Oxo-2,3-dihydrofuran-5-acetate <=> 3-Oxoadipate. 2-Oxo-2,3-dihydrofuran-5-acetate + H2O <=> 3-Oxoadipate (R02991, EC 3.1.1.24). Catalysed by 3-oxoadipate enol-lactonase: pcaD (QL104_06840), QL104_08080.

[Leucine biosynthesis, 2-oxoisovalerate => 2-oxoisocaproate (module M00432, complete in this genome)]
1. 3-Methyl-2-oxobutanoic acid + Acetyl-CoA <=> alpha-Isopropylmalate. alpha-Isopropylmalate + CoA <=> Acetyl-CoA + 3-Methyl-2-oxobutanoic acid + H2O (R01213, EC 2.3.3.13). Catalysed by 2-isopropylmalate synthase: leuA (QL104_25315).
2. alpha-Isopropylmalate => (2R,3S)-3-Isopropylmalate. alpha-Isopropylmalate <=> 2-Isopropylmaleate + H2O (R03968, EC 4.2.1.33). Catalysed by 3-isopropylmalate/(R)-2-methylmalate dehydratase large subunit: leuC (QL104_10850); 3-isopropylmalate/(R)-2-methylmalate dehydratase small subunit: leuD (QL104_10855). Then: (2R,3S)-3-Isopropylmalate <=> 2-Isopropylmaleate + H2O (R04001, EC 4.2.1.33). Catalysed by 3-isopropylmalate/(R)-2-methylmalate dehydratase large subunit: leuC; 3-isopropylmalate/(R)-2-methylmalate dehydratase small subunit: leuD.
3. (2R,3S)-3-Isopropylmalate <=> 4-Methyl-2-oxopentanoate. (2R,3S)-3-Isopropylmalate + NAD+ <=> (2S)-2-Isopropyl-3-oxosuccinate + NADH + H+ (R04426, EC 1.1.1.85). Catalysed by 3-isopropylmalate dehydrogenase: leuB (QL104_10865). Then: 4-Methyl-2-oxopentanoate + CO2 <=> (2S)-2-Isopropyl-3-oxosuccinate (R01652). Non-enzymatic.

[Fatty acid biosynthesis, initiation (module M00082, complete in this genome)]
1. Acetyl-CoA <=> Malonyl-CoA. ATP + Acetyl-CoA + HCO3- <=> ADP + Orthophosphate + Malonyl-CoA (R00742, EC 6.4.1.2). Catalysed by acetyl-CoA carboxylase, biotin carboxylase subunit: accC (QL104_03345), QL104_23670; acetyl-CoA carboxylase carboxyl transferase subunit alpha: QL104_05925; acetyl-CoA carboxylase carboxyl transferase subunit beta: accD (QL104_10900); acetyl-CoA carboxylase biotin carboxyl carrier protein: accB (QL104_03350), QL104_23675.
2. Malonyl-CoA <=> Malonyl-[acyl-carrier protein]. Malonyl-CoA + Acyl-carrier protein <=> CoA + Malonyl-[acyl-carrier protein] (R01626, EC 2.3.1.39). Catalysed by [acyl-carrier-protein] S-malonyltransferase: fabD (QL104_09425).
3. From the substrate of step 1: Acetyl-CoA <=> Acetyl-[acyl-carrier protein]. Reaction R01624. No gene is listed for this step.
4. Acetyl-[acyl-carrier protein] + Malonyl-[acyl-carrier protein] <=> Acetoacetyl-[acp]. Reaction R04355 (QL104_02365, fabB, QL104_15600, QL104_02350, fabF), as in step 1 of module M00083.
* Alternative to steps 3-4: Acetyl-CoA + Malonyl-[acyl-carrier protein] <=> Acetoacetyl-[acp]. Acetyl-CoA + Malonyl-[acyl-carrier protein] <=> Acetoacetyl-[acp] + CoA + CO2 (R10707, EC 2.3.1.180). Catalysed by 3-oxoacyl-[acyl-carrier-protein] synthase III: QL104_08515.

[Pyrrolnitrin biosynthesis, tryptophan => pyrrolnitrin (module M00790, complete in this genome)]
1. L-Tryptophan <=> 7-Chloro-L-tryptophan. L-Tryptophan + FADH2 + Cl- + Oxygen + H+ <=> 7-Chloro-L-tryptophan + FAD + 2 H2O (R09570, EC 1.14.19.9). Catalysed by tryptophan 7-halogenase: QL104_19145.
2. 7-Chloro-L-tryptophan <=> Monodechloroaminopyrrolnitrin. 7-Chloro-L-tryptophan + Oxygen <=> Monodechloroaminopyrrolnitrin + CO2 + 2 H2O (R11105). Catalysed by monodechloroaminopyrrolnitrin synthase: QL104_19150.
3. Monodechloroaminopyrrolnitrin <=> Aminopyrrolnitrin. Monodechloroaminopyrrolnitrin + FADH2 + Cl- + Oxygen + H+ <=> Aminopyrrolnitrin + FAD + 2 H2O (R11106, EC 1.14.19.-). Catalysed by tetracycline 7-halogenase / FADH2 O2-dependent halogenase: QL104_13925, QL104_13955, QL104_19155, QL104_23510.
4. Aminopyrrolnitrin <=> Pyrrolnitrin. Aminopyrrolnitrin + 2 NADPH + 2 Oxygen + 2 H+ <=> Pyrrolnitrin + 2 NADP+ + 2 H2O (R11107, EC 1.14.13.-). Catalysed by aminopyrrolnitrin oxygenase: QL104_19160.

[dTDP-L-Rha biosynthesis, Glc-1P => dTDP-L-Rha (module M00793, complete in this genome)]
1. D-Glucose 1-phosphate <=> dTDP-glucose. dTTP + D-Glucose 1-phosphate <=> Diphosphate + dTDP-glucose (R02328, EC 2.7.7.24). Catalysed by glucose-1-phosphate thymidylyltransferase: rfbA (QL104_01570).
2. dTDP-glucose <=> dTDP-4-oxo-6-deoxy-D-glucose. dTDP-glucose <=> dTDP-4-oxo-6-deoxy-D-glucose + H2O (R06513, EC 4.2.1.46). Catalysed by dTDP-glucose 4,6-dehydratase: rfbB (QL104_01575).
3. dTDP-4-oxo-6-deoxy-D-glucose <=> dTDP-4-dehydro-beta-L-rhamnose (R06514, EC 5.1.3.13). Catalysed by dTDP-4-dehydrorhamnose 3,5-epimerase: rfbC (QL104_01565), rfbC (QL104_08460).
4. dTDP-4-dehydro-beta-L-rhamnose <=> dTDP-L-rhamnose. dTDP-L-rhamnose + NADP+ <=> dTDP-4-dehydro-beta-L-rhamnose + NADPH + H+ (R02777, EC 1.1.1.133). Catalysed by dTDP-4-dehydrorhamnose reductase: rfbD (QL104_01560), QL104_28030.

[Lipoic acid biosynthesis, plants and bacteria, octanoyl-ACP => dihydrolipoyl-E2/H (module M00881, complete in this genome)]
1. Octanoyl-[acp] <=> [Lipoyl-carrier protein E2]-N6-octanoyl-L-lysine. Octanoyl-[acp] + Lipoyl-carrier protein E2 <=> [Lipoyl-carrier protein E2]-N6-octanoyl-L-lysine + Acyl-carrier protein (R12427, EC 2.3.1.181). Catalysed by lipoyl(octanoyl) transferase: lipB (QL104_27685).
2. [Lipoyl-carrier protein E2]-N6-octanoyl-L-lysine <=> Enzyme N6-(dihydrolipoyl)lysine. [Lipoyl-carrier protein E2]-N6-octanoyl-L-lysine + [Fe-S] cluster scaffold protein carrying a [4Fe-4S]2+ cluster + 2 S-Adenosyl-L-methionine + 2 Reduced [2Fe-2S] ferredoxin + 8 H+ <=> Enzyme N6-(dihydrolipoyl)lysine + [Fe-S] cluster scaffold protein + 2 Hydrogen sulfide + 4 Fe2+ + 2 L-Methionine + 2 5'-Deoxyadenosine + 2 Oxidized [2Fe-2S] ferredoxin (R12423, EC 2.8.1.8). Catalysed by lipoyl synthase: lipA (QL104_27680).
3. From the substrate of step 1: Octanoyl-[acp] <=> [Glycine cleavage system H]-N6-octanoyl-L-lysine. Octanoyl-[acp] + Glycine cleavage system H <=> [Glycine cleavage system H]-N6-octanoyl-L-lysine + Acyl-carrier protein (R12428, EC 2.3.1.181). Catalysed by lipoyl(octanoyl) transferase: lipB.
4. [Glycine cleavage system H]-N6-octanoyl-L-lysine <=> Dihydrolipoylprotein. [Glycine cleavage system H]-N6-octanoyl-L-lysine + [Fe-S] cluster scaffold protein carrying a [4Fe-4S]2+ cluster + 2 S-Adenosyl-L-methionine + 2 Reduced [2Fe-2S] ferredoxin + 8 H+ <=> Dihydrolipoylprotein + [Fe-S] cluster scaffold protein + 2 Hydrogen sulfide + 4 Fe2+ + 2 L-Methionine + 2 5'-Deoxyadenosine + 2 Oxidized [2Fe-2S] ferredoxin (R12424, EC 2.8.1.8). Catalysed by lipoyl synthase: lipA.

[Hydroxyproline degradation, trans-4-hydroxy-L-proline => 2-oxoglutarate (module M00948, complete in this genome)]
1. Hydroxyproline <=> cis-4-Hydroxy-D-proline (R03296, EC 5.1.1.8). Catalysed by 4-hydroxyproline epimerase: QL104_07215.
2. cis-4-Hydroxy-D-proline <=> 1-Pyrroline-4-hydroxy-2-carboxylate. cis-4-Hydroxy-D-proline + Acceptor <=> 1-Pyrroline-4-hydroxy-2-carboxylate + Reduced acceptor (R11428, EC 1.5.99.-). Catalysed by D-hydroxyproline dehydrogenase subunit beta: QL104_07210; D-hydroxyproline dehydrogenase subunit alpha: QL104_07200; D-hydroxyproline dehydrogenase subunit gamma: QL104_07205.
3. 1-Pyrroline-4-hydroxy-2-carboxylate <=> 2,5-Dioxopentanoate. 1-Pyrroline-4-hydroxy-2-carboxylate + H2O <=> 2,5-Dioxopentanoate + Ammonia (R02280, EC 3.5.4.22). Catalysed by 1-pyrroline-4-hydroxy-2-carboxylate deaminase: QL104_07780.
4. 2,5-Dioxopentanoate <=> 2-Oxoglutarate. 2,5-Dioxopentanoate + NADP+ + H2O <=> 2-Oxoglutarate + NADPH + H+ (R00264, EC 1.2.1.26, 1.2.1.3). Catalysed by aldehyde dehydrogenase (NAD+): QL104_26390; 2,5-dioxopentanoate dehydrogenase: QL104_07775, QL104_08005.

[Guanine ribonucleotide degradation, GMP => Urate (module M00959, complete in this genome)]
1. GMP <=> Guanosine. GMP + H2O <=> Guanosine + Orthophosphate (R01227, EC 3.1.3.5, 3.1.3.-). Catalysed by 5'-nucleotidase: QL104_22110; 5'/3'-nucleotidase: surE; GMP/IMP 5'-nucleotidase: yrfG.
2. Guanosine <=> Guanine. Guanosine + Orthophosphate <=> Guanine + alpha-D-Ribose 1-phosphate (R02147, EC 2.4.2.1). Catalysed by purine-nucleoside/S-methyl-5'-thioadenosine phosphorylase / adenosine deaminase: QL104_26460, pgeF; purine/pyrimidine-nucleoside phosphorylase: QL104_21750.
3. Guanine <=> Xanthine. Guanine + H2O <=> Xanthine + Ammonia (R01676, EC 3.5.4.3). Catalysed by guanine deaminase: QL104_01160, guaD (QL104_09890).
4. Xanthine <=> Urate. Reaction R02103 (xdhA, xdhB), as in step 7 of module M00958.

[UDP-GalNAcA biosynthesis, UDP-GlcNAc => UDP-GalNAcA (module M01036, complete in this genome)]
1. UDP-N-acetyl-alpha-D-glucosamine <=> UDP-N-acetyl-2-amino-2-deoxy-D-glucuronate. UDP-N-acetyl-alpha-D-glucosamine + 2 NAD+ + H2O <=> UDP-N-acetyl-2-amino-2-deoxy-D-glucuronate + 2 NADH + 2 H+ (R00421, EC 1.1.1.136). Catalysed by UDP-N-acetyl-D-glucosamine/UDP-N-acetyl-D-galactosamine dehydrogenase: QL104_22330.
2. UDP-N-acetyl-2-amino-2-deoxy-D-glucuronate <=> UDP-N-acetyl-D-galactosaminuronic acid (R08706, EC 5.1.3.45). Catalysed by UDP-N-acetylglucosamine/UDP-N-acetyl-alpha-D-glucosaminouronate 4-epimerase: QL104_22335.
3. From the substrate of step 1: UDP-N-acetyl-alpha-D-glucosamine <=> UDP-N-acetyl-D-galactosamine (R00418, EC 5.1.3.7). Catalysed by UDP-N-acetylglucosamine/UDP-N-acetyl-alpha-D-glucosaminouronate 4-epimerase: QL104_22335.
4. UDP-N-acetyl-D-galactosamine <=> UDP-N-acetyl-D-galactosaminuronic acid. UDP-N-acetyl-D-galactosamine + 2 NAD+ + H2O <=> UDP-N-acetyl-D-galactosaminuronic acid + 2 NADH + 2 H+ (R06894, EC 1.1.1.-). Catalysed by UDP-N-acetyl-D-glucosamine/UDP-N-acetyl-D-galactosamine dehydrogenase: QL104_22330.

[UDP-MurNAc biosynthesis, anhMurNAc => UDP-MurNAc (module M00996, complete in this genome)]
1. 1,6-Anhydro-N-acetyl-beta-muramate <=> N-Acetylmuramic acid 6-phosphate. ATP + 1,6-Anhydro-N-acetyl-beta-muramate + H2O <=> ADP + N-Acetylmuramic acid 6-phosphate (R12755, EC 2.7.1.170). Catalysed by anhydro-N-acetylmuramic acid kinase: QL104_28420.
2. N-Acetylmuramic acid 6-phosphate <=> N-Acetylmuramate. N-Acetylmuramic acid 6-phosphate + H2O <=> N-Acetylmuramate + Orthophosphate (R11785, EC 3.1.3.105). Catalysed by N-acetyl-D-muramate 6-phosphate phosphatase: mupP (QL104_22405).
3. N-Acetylmuramate <=> N-Acetylmuramic acid alpha-1-phosphate. N-Acetylmuramate + ATP <=> N-Acetylmuramic acid alpha-1-phosphate + ADP (R11024, EC 2.7.1.221). Catalysed by N-acetylmuramate 1-kinase: QL104_28575.
4. N-Acetylmuramic acid alpha-1-phosphate <=> UDP-N-acetylmuramate. N-Acetylmuramic acid alpha-1-phosphate + UTP <=> UDP-N-acetylmuramate + Diphosphate (R11025, EC 2.7.7.99). Catalysed by N-acetyl-alpha-D-muramate 1-phosphate uridylyltransferase: QL104_28570.

[Serine biosynthesis, glycerate-3P => serine (module M00020, complete in this genome)]
1. 3-Phospho-D-glycerate <=> 3-Phosphonooxypyruvate. 3-Phospho-D-glycerate + NAD+ <=> 3-Phosphonooxypyruvate + NADH + H+ (R01513, EC 1.1.1.95). Catalysed by D-3-phosphoglycerate dehydrogenase / 2-oxoglutarate reductase: serA (QL104_29880).
2. 3-Phosphonooxypyruvate <=> O-Phospho-L-serine. O-Phospho-L-serine + 2-Oxoglutarate <=> 3-Phosphonooxypyruvate + L-Glutamate (R04173, EC 2.6.1.52). Catalysed by phosphoserine aminotransferase: serC.
3. O-Phospho-L-serine <=> L-Serine. O-Phospho-L-serine + H2O <=> L-Serine + Orthophosphate (R00582, EC 3.1.3.3). Catalysed by phosphoserine phosphatase: serB (QL104_02750), serB (QL104_20950); phosphoserine / homoserine phosphotransferase: thrH.

[Phenylalanine biosynthesis, chorismate => phenylpyruvate => phenylalanine (module M00024, complete in this genome)]
1. Chorismate <=> Prephenate (R01715, EC 5.4.99.5). Catalysed by chorismate mutase: QL104_01970; chorismate mutase / prephenate dehydratase: pheA (QL104_22375).
2. Prephenate <=> Phenylpyruvate. Prephenate <=> Phenylpyruvate + H2O + CO2 (R01373, EC 4.2.1.51, 4.2.1.91). Catalysed by cyclohexadienyl dehydratase: QL104_07840; chorismate mutase / prephenate dehydratase: pheA.
3. Phenylpyruvate <=> L-Phenylalanine. L-Phenylalanine + 2-Oxoglutarate <=> Phenylpyruvate + L-Glutamate (R00694, EC 2.6.1.1, 2.6.1.57, 2.6.1.9). Catalysed by aspartate aminotransferase: QL104_08380; histidinol-phosphate aminotransferase: hisC, QL104_28680; aromatic-amino-acid transaminase: QL104_10775.

[C10-C20 isoprenoid biosynthesis, bacteria (module M00364, complete in this genome)]
1. Dimethylallyl diphosphate + Isopentenyl diphosphate <=> Geranyl diphosphate. Dimethylallyl diphosphate + Isopentenyl diphosphate <=> Diphosphate + Geranyl diphosphate (R01658, EC 2.5.1.1). Catalysed by geranylgeranyl diphosphate synthase, type II: QL104_27905.
2. Geranyl diphosphate + Isopentenyl diphosphate <=> trans,trans-Farnesyl diphosphate. Geranyl diphosphate + Isopentenyl diphosphate <=> Diphosphate + trans,trans-Farnesyl diphosphate (R02003, EC 2.5.1.10). Catalysed by geranylgeranyl diphosphate synthase, type II: QL104_27905.
3. trans,trans-Farnesyl diphosphate + Isopentenyl diphosphate <=> Geranylgeranyl diphosphate. trans,trans-Farnesyl diphosphate + Isopentenyl diphosphate <=> Diphosphate + Geranylgeranyl diphosphate (R02061, EC 2.5.1.29). Catalysed by geranylgeranyl diphosphate synthase, type II: QL104_27905.

[Tyrosine biosynthesis, chorismate => arogenate => tyrosine (module M00040, complete in this genome)]
1. Chorismate <=> Prephenate. Reaction R01715 (QL104_01970, pheA), as in step 1 of module M00024.
2. Prephenate <=> L-Arogenate. Oxaloacetate + L-Arogenate <=> L-Aspartate + Prephenate (R01731, EC 2.6.1.57). Catalysed by aromatic-amino-acid transaminase: QL104_10775.
3. L-Arogenate <=> L-Tyrosine. L-Arogenate + NAD+ <=> L-Tyrosine + CO2 + NADH + H+ (R00732, EC 1.3.1.43). Catalysed by cyclohexadieny/prephenate dehydrogenase / 3-phosphoshikimate 1-carboxyvinyltransferase: QL104_22365.

[Proline biosynthesis, glutamate => proline (module M00015, complete in this genome)]
1. L-Glutamate <=> L-Glutamyl 5-phosphate. ATP + L-Glutamate <=> ADP + L-Glutamyl 5-phosphate (R00239, EC 2.7.2.11). Catalysed by glutamate 5-kinase: proB (QL104_27105).
2. L-Glutamyl 5-phosphate <=> L-Glutamate 5-semialdehyde. L-Glutamate 5-semialdehyde + Orthophosphate + NADP+ <=> L-Glutamyl 5-phosphate + NADPH + H+ (R03313, EC 1.2.1.41). Catalysed by glutamate-5-semialdehyde dehydrogenase: QL104_27735.
3. L-Glutamate 5-semialdehyde <=> (S)-1-Pyrroline-5-carboxylate. L-Glutamate 5-semialdehyde <=> (S)-1-Pyrroline-5-carboxylate + H2O (R03314). Non-enzymatic.
